One subsystem of HCC_2998_Zielinski_2017_core (PhysiCelldFBA/dfba_sbml_models), a genome-scale metabolic model of Homo sapiens: 3 reactions and 5 genes.
The model file names no subsystems; reactions are grouped by the subsystem or pathway that their identifiers have in BiGG, VMH, KEGG or MetaCyc, so a group may be only a fragment of its pathway.

reaction | equation | compartment | EC | gene rule | PMID
glycogenin self-glucosylation | Tyr-194 of apo-glycogenin protein (primer for glycogen synthesis) + 8 UDPglucose → primed glycogenin (glycogenin-8[1,4-Glc]) + 8 H+ + 8 UDP | cytosol | - | (GYG1 and GYS2) or (GYG2 and GYS1) or (GYG1 and GYS1) or (GYG2 and GYS2) | -
glycogen synthase (ggn -> glygn1) | primed glycogenin (glycogenin-8[1,4-Glc]) + 3 UDPglucose → glycogen, structure 1 (glycogenin-11[1,4-Glc]) + 3 H+ + 3 UDP | cytosol | - | (GYG1 and GYS2) or (GYG2 and GYS2) or (GYG1 and GYS1) or (GYG2 and GYS1) | -
1,4-alpha-glucan branching enzyme (glygn1 -> glygn2) | glycogen, structure 1 (glycogenin-11[1,4-Glc]) → glycogen, structure 2 (glycogenin-1,6-{7[1,4-Glc], 4[1,4-Glc]}) | cytosol | - | GBE1 | -

Subsystem: Starch and sucrose metabolism